One subsystem of Path2Models BMID000000141746, a genome-scale metabolic model of Rickettsia prowazekii str. GvV257: 7 reactions and 4 genes.
The model assigns no subsystems; reactions are grouped by the KEGG pathway of their KEGG reaction, so a group may be only a fragment of its pathway. Arrows are two-way because the pipeline did not curate directions.

1. ATP:L-aspartate 4-phosphotransferase, EC 2.7.2.4
   ATP + L-aspartate(1-) <=> 4-phosphonato-L-aspartic acid(2-) + ADP  (intracellular)
   Genes: MA5_00725
   KEGG R00480

2. L-Aspartate-4-semialdehyde:NADP+ oxidoreductase (phosphorylating), EC 1.2.1.11
   H(+) + 4-phosphonato-L-aspartic acid(2-) + NADPH <=> L-aspartate 4-semialdehyde + NADP(+) + phosphate  (intracellular)
   Genes: MA5_02905
   KEGG R02291

3. ATP:L-methionine S-adenosyltransferase, EC 2.5.1.6
   H2O + ATP + L-methionine zwitterion <=> diphosphate(3-) + S-adenosyl-L-methionine + phosphate  (intracellular)
   Genes: MA5_00845
   KEGG R00177

4. L-cysteate:2-oxoglutarate aminotransferase, EC 2.6.1.1
   2-oxoglutarate + L-cysteate(1-) <=> 3-sulfonatopyruvate(2-) + L-glutamate  (intracellular)
   Genes: MA5_01800
   KEGG R02433

5. 3-sulfino-L-alanine:2-oxoglutarate aminotransferase, EC 2.6.1.-, 2.6.1.1
   2-oxoglutarate + 3-sulfino-L-alanine <=> 3-sulfinyl-pyruvate + L-glutamate  (intracellular)
   Genes: MA5_01800
   KEGG R02619

6. L-Cysteine:2-oxoglutarate aminotransferase, EC 2.6.1.1, 2.6.1.3
   2-oxoglutarate + L-cysteine zwitterion <=> 3-mercaptopyruvate + L-glutamate  (intracellular)
   Genes: MA5_01800
   KEGG R00895

7. L-cysteine:2-oxoglutarate aminotransferase, EC 2.6.1.1
   2-oxoglutarate + L-cysteine zwitterion <=> 3-mercaptopyruvate + glutamate(1-)  (intracellular)
   Genes: MA5_01800
   KEGG R00896

Genes: MA5_00725, MA5_02905, MA5_00845, MA5_01800

Subsystem: Cysteine and methionine metabolism